gallate degradation III (anaerobic) in an organism or community that the file does not name
Subsystem of Andres (Talon-Jost/SynCom), a genome-scale metabolic model of an organism or community that the file does not name. It holds 11 reactions and 13 genes.

1. (S)-3-Hydroxybutanoyl-CoA hydro-lyase (rxn02167_c0), EC 4.2.1.55
   (S)-3-Hydroxybutyryl-CoA ⇌ H2O + Crotonyl-CoA  (cytosol)
   Genes: gnl_DSMZ_unitig_0_quiver_consensus_3618203_3617436 or gnl_DSMZ_unitig_0_quiver_consensus_5261290_5261757

2. (3R)-3-Hydroxybutanoyl-CoA hydro-lyase (rxn02168_c0), EC 4.2.1.55
   (R)-3-Hydroxybutanoyl-CoA ⇌ H2O + Crotonyl-CoA  (cytosol)
   Genes: gnl_DSMZ_unitig_0_quiver_consensus_3618203_3617436 or gnl_DSMZ_unitig_0_quiver_consensus_5261290_5261757

3. rxn03874 (rxn03874_c0), EC 4.2.1.55
   H2O + H+ + Crotonyl-CoA ⇌ 3-Hydroxybutanoyl-CoA  (cytosol)
   Genes: gnl_DSMZ_unitig_0_quiver_consensus_3618203_3617436 or gnl_DSMZ_unitig_0_quiver_consensus_5261290_5261757

4. Butyryl-CoA dehydrogenase (Etf complex) (rxn90001_c0), EC 1.3.1.109
   2 NADH + Crotonyl-CoA + 2 Oxidizedferredoxin → 2 NAD + Butyryl-CoA + 2 Reducedferredoxin  (cytosol)
   Genes: gnl_DSMZ_unitig_0_quiver_consensus_137415_138575 or gnl_DSMZ_unitig_0_quiver_consensus_2086457_2087578 or gnl_DSMZ_unitig_0_quiver_consensus_2865236_2866366 or gnl_DSMZ_unitig_0_quiver_consensus_3615230_3616357 or gnl_DSMZ_unitig_0_quiver_consensus_3619366_3618242 or gnl_DSMZ_unitig_0_quiver_consensus_4565487_4566638 or gnl_DSMZ_unitig_0_quiver_consensus_4840136_4841269 or gnl_DSMZ_unitig_0_quiver_consensus_5853284_5852160

5. Butanoyl-CoA:acetate CoA-transferase (rxn00875_c0), EC 2.8.3.1, 2.8.3.8
   Acetate + Butyryl-CoA ⇌ Acetyl-CoA + Butyrate  (cytosol)
   Genes: gnl_DSMZ_unitig_0_quiver_consensus_2323142_2322462

6. acetyl-CoA:phosphate acetyltransferase (rxn00173_c0), EC 2.3.1.8
   Phosphate + Acetyl-CoA ⇌ CoA + Acetylphosphate  (cytosol)
   Genes: gnl_DSMZ_unitig_0_quiver_consensus_1087378_1085300

7. ATP:acetate phosphotransferase (rxn00225_c0), EC 2.7.2.15, 2.7.2.1
   ATP + Acetate ⇌ ADP + Acetylphosphate  (cytosol)
   Genes: gnl_DSMZ_unitig_0_quiver_consensus_1218742_1219917

8. Acetoacetyl-CoA:acetate CoA-transferase (rxn00990_c0), EC 2.8.3.1, 2.8.3.8
   Acetate + Acetoacetyl-CoA ⇌ Acetyl-CoA + Acetoacetate  (cytosol)
   Genes: gnl_DSMZ_unitig_0_quiver_consensus_2323142_2322462

9. 3-hydroxy-5-oxohexanoyl-CoA:acetate CoA-transferase (rxn07623_c0), EC 2.8.3.1, 2.8.3.8
   H+ + Acetyl-CoA + 3-Hydroxy-5-oxohexanoate ⇌ Acetate + 3-Hydroxy-5-oxohexanoyl-CoA  (cytosol)
   Genes: gnl_DSMZ_unitig_0_quiver_consensus_2323142_2322462

10. Acyl-CoA:acetate CoA-transferase (rxn05833_c0), EC 2.8.3.1, 2.8.3.8
   Acetate + Acyl-CoA → H+ + Acetyl-CoA + Alkanate  (cytosol)
   Genes: gnl_DSMZ_unitig_0_quiver_consensus_2323142_2322462

11. Acetyl-CoA:hexanoate-CoA transferase (rxn08733_c0), EC 2.8.3.1, 2.8.3.8
   Acetyl-CoA + Hexanoate ⇌ Acetate + Hexanoyl-CoA  (cytosol)
   Genes: gnl_DSMZ_unitig_0_quiver_consensus_2323142_2322462

Genes: gnl_DSMZ_unitig_0_quiver_consensus_1087378_1085300, gnl_DSMZ_unitig_0_quiver_consensus_1218742_1219917, gnl_DSMZ_unitig_0_quiver_consensus_2323142_2322462, gnl_DSMZ_unitig_0_quiver_consensus_3618203_3617436, gnl_DSMZ_unitig_0_quiver_consensus_5261290_5261757, gnl_DSMZ_unitig_0_quiver_consensus_137415_138575, gnl_DSMZ_unitig_0_quiver_consensus_2086457_2087578, gnl_DSMZ_unitig_0_quiver_consensus_2865236_2866366, gnl_DSMZ_unitig_0_quiver_consensus_3615230_3616357, gnl_DSMZ_unitig_0_quiver_consensus_3619366_3618242, gnl_DSMZ_unitig_0_quiver_consensus_4565487_4566638, gnl_DSMZ_unitig_0_quiver_consensus_4840136_4841269, gnl_DSMZ_unitig_0_quiver_consensus_5853284_5852160